ubiquinol-8 biosynthesis (eukaryotic) in Bacteroidales bacterium UBA3672
Subsystem of 1950496.0 (lanl/friendlyNets), a genome-scale metabolic model of Bacteroidales bacterium UBA3672. It holds 3 reactions.
The model file names no subsystems; reactions are grouped by the subsystem or pathway that their identifiers have in BiGG, VMH, KEGG or MetaCyc, so a group may be only a fragment of its pathway.

- NADPH + O2 + H+ + 3-Octaprenyl-4-hydroxybenzoate => 3,4-dihydroxy-5-all-trans-octaprenylbenzoate + H2O + NADP in the cytosol. RXN-9277 (EC 1.14.13.-), no gene assigned.
- S-Adenosyl-L-methionine + 3,4-dihydroxy-5-all-trans-octaprenylbenzoate => S-Adenosyl-homocysteine + H+ + 3-(3,7,11,15,19,23-octamethyltetracosa-2,6,10,14,18,22-hexaenyl) -4-hydroxy-5-methoxy-benzoic acid in the cytosol. 3-octaprenyl-4,5-dihydroxybenzoate methyltransferase (EC 2.1.1.114), no gene assigned.
- 3-(3,7,11,15,19,23-octamethyltetracosa-2,6,10,14,18,22-hexaenyl) -4-hydroxy-5-methoxy-benzoic acid + H+ => CO2 + 2-Octaprenyl-6-methoxyphenol in the cytosol. RXN-9283 (EC 4.1.1.-), no gene assigned.